One subsystem of AP022324 (sDiegoMart/coralme), a genome-scale metabolic model of an organism or community that the file does not name: 9 reactions and 15 genes.
The model file names no subsystems; reactions are grouped by the subsystem or pathway that their identifiers have in BiGG, VMH, KEGG or MetaCyc, so a group may be only a fragment of its pathway.

1. Glycolaldehyde dehydrogenase, EC 1.2.1.21, 1.2.1.-
   H2O + NAD+ + Glycolaldehyde => 2 H+ + NADH + Glycolate  (cytosol)
   Genes: G_PA14_11810 or G_PA14_11810

2. 2-amino-4-hydroxy-6-hydroxymethyldihydropteridine diphosphokinase, EC 2.7.6.3
   ATP + 2 Amino 4 hydroxy 6 hydroxymethyl 7 8 dihydropteridine => H+ + AMP + 2 Amino 4 hydroxy 6 hydroxymethyl 7 8 dihydropteridine diphosphate  (cytosol)
   Genes: G_PA14_62570 or G_PA14_07600

3. Dihydropteroate synthase, EC 2.5.1.15
   4-Aminobenzoate + 2 Amino 4 hydroxy 6 hydroxymethyl 7 8 dihydropteridine diphosphate => Diphosphate + Dihydropteroate  (cytosol)
   Genes: G_PA14_62850

4. Formyltetrahydrofolate deformylase, EC 3.5.1.10
   10-Formyltetrahydrofolate + H2O => H+ + Formate + 5,6,7,8-Tetrahydrofolate  (cytosol)
   Genes: G_PA14_56060 or G_PA14_71530

5. Glycine Cleavage System, EC 1.4.4.2, 1.8.1.4, 2.1.2.10
   NAD+ + Glycine + 5,6,7,8-Tetrahydrofolate => Ammonium + NADH + CO2 + 5,10-Methylenetetrahydrofolate  (cytosol)
   Genes: (G_PA14_68860 and G_PA14_68850 and G_PA14_68870 and G_PA14_43970) or (G_PA14_32985 and G_PA14_33000 and G_PA14_33040 and G_PA14_43970)

6. 5 10 methylenetetrahydrofolatereductase  NADPH, EC 1.5.1.20
   2 H+ + NADPH + 5,10-Methylenetetrahydrofolate => NADP+ + 5-Methyltetrahydrofolate  (cytosol)
   Genes: G_PA14_05590

7. Methylenetetrahydrofolate dehydrogenase (NADP), EC 1.5.1.5, 3.5.4.9
   NADP+ + 5,10-Methylenetetrahydrofolate <=> NADPH + 5,10-Methenyltetrahydrofolate  (cytosol)
   Genes: G_PA14_41350

8. Methenyltetrahydrofolate cyclohydrolase, EC 1.5.1.15, 3.5.4.9, 1.5.1.5
   H2O + 5,10-Methenyltetrahydrofolate <=> 10-Formyltetrahydrofolate + H+  (cytosol)
   Genes: G_PA14_41350

9. 5,10-methylenetetrahydrofolate reductase (NADH), EC 1.5.1.20
   2 H+ + NADH + 5,10-Methylenetetrahydrofolate => NAD+ + 5-Methyltetrahydrofolate  (cytosol)
   Genes: G_PA14_05590

Genes: G_PA14_62850, G_PA14_56060, G_PA14_71530, G_PA14_11810, G_PA14_62570, G_PA14_07600, G_PA14_41350, G_PA14_05590, G_PA14_68860, G_PA14_68850, G_PA14_68870, G_PA14_43970, G_PA14_32985, G_PA14_33000, G_PA14_33040

Subsystem: Folate Metabolism